Pathway: Integrated stress response (ISR) signaling pathway - Pandoraea pnomenusa
KEGG pathway prb04156
Organism: Pandoraea pnomenusa (Prokaryotes > Bacteria > Betaproteobacteria > Pandoraea)
Genes are placed on KEGG's reference pathway by orthology. The organism may not use every step.
Class: Cellular Processes > Cell growth and death

Genes:
  X636_19240: molecular chaperone HtpG [K04079]
  X636_01565: tRNA-Met [K14230]
  X636_04015: tRNA-Met [K14230]
  X636_06800: tRNA-Met [K14230]
  X636_20480: tRNA-Met [K14230]
  X636_05470: molecular chaperone DnaK [K04043]
  X636_03695: chaperonin GroL [K04077; EC 5.6.1.7]
  X636_06975: gamma-glutamylcyclotransferase [K07232; EC 4.3.2.7]
